One subsystem of Rectum.out.p_ctg.gfa.seq.fa.len.linear.fa.bin.1402 (ParkinsonLab/ChickenGIT_modeling), a genome-scale metabolic model of an organism or community that the file does not name: 15 reactions and 4 genes.

1. Adenosine:phosphate alpha-D-ribosyltransferase, EC 2.4.2.1
   Phosphate + Adenosine <-> Ribose 1-phosphate + Adenine  (cytosol)
   Genes: Rectum_out_p_ctg_gfa_seq_fa_len_linear_f_298642_299358

2. Deoxyadenosine:orthophosphate ribosyltransferase, EC 2.4.2.1
   Phosphate + Deoxyadenosine <-> Adenine + deoxyribose-1-phosphate  (cytosol)
   Genes: Rectum_out_p_ctg_gfa_seq_fa_len_linear_f_298642_299358

3. Deoxyguanosine:orthophosphate ribosyltransferase, EC 2.4.2.2, 2.4.2.4
   Phosphate + Deoxyguanosine <-> deoxyribose-1-phosphate + Guanine  (cytosol)
   Genes: Rectum_out_p_ctg_gfa_seq_fa_len_linear_f_298642_299358 or Rectum_out_p_ctg_gfa_seq_fa_len_linear_f_41309_42505

4. guanosine:phosphate alpha-D-ribosyltransferase, EC 2.4.2.1
   Phosphate + Guanosine <-> Ribose 1-phosphate + Guanine  (cytosol)
   Genes: Rectum_out_p_ctg_gfa_seq_fa_len_linear_f_298642_299358

5. inosine:phosphate alpha-D-ribosyltransferase, EC 2.4.2.1
   Phosphate + Inosine <-> Ribose 1-phosphate + HYXN  (cytosol)
   Genes: Rectum_out_p_ctg_gfa_seq_fa_len_linear_f_298642_299358

6. Deoxyinosine:orthophosphate ribosyltransferase, EC 2.4.2.2, 2.4.2.4
   Phosphate + Deoxyinosine <-> deoxyribose-1-phosphate + HYXN  (cytosol)
   Genes: Rectum_out_p_ctg_gfa_seq_fa_len_linear_f_298642_299358 or Rectum_out_p_ctg_gfa_seq_fa_len_linear_f_41309_42505

7. deoxyuridine:orthophosphate 2-deoxy-D-ribosyltransferase, EC 2.4.2.2, 2.4.2.4
   Phosphate + Deoxyuridine <-> Uracil + deoxyribose-1-phosphate  (cytosol)
   Genes: Rectum_out_p_ctg_gfa_seq_fa_len_linear_f_298642_299358 or Rectum_out_p_ctg_gfa_seq_fa_len_linear_f_41309_42505

8. purine-nucleoside:phosphate ribosyltransferase, EC 2.4.2.1
   Phosphate + Nebularine <-> Ribose 1-phosphate + Purine  (cytosol)
   Genes: Rectum_out_p_ctg_gfa_seq_fa_len_linear_f_298642_299358

9. 1,2-Ethanediol:NAD+ oxidoreductase, EC 1.1.1.77
   NAD + 1,2-Ethanediol <-> H+ + NADH + Glycolaldehyde  (cytosol)
   Genes: Rectum_out_p_ctg_gfa_seq_fa_len_linear_f_172531_174447 or Rectum_out_p_ctg_gfa_seq_fa_len_linear_f_903192_902044

10. Propane-1,2-diol:NAD+ oxidoreductase, EC 1.1.1.77
   NAD + 1,2-Propanediol <-> H+ + NADH + L-Lactaldehyde  (cytosol)
   Genes: Rectum_out_p_ctg_gfa_seq_fa_len_linear_f_172531_174447 or Rectum_out_p_ctg_gfa_seq_fa_len_linear_f_903192_902044

11. (S)-Propane-1,2-diol:NAD+ oxidoreductase, EC 1.1.1.77
   NAD + (2S)-propane-1,2-diol <-> H+ + NADH + L-Lactaldehyde  (cytosol)
   Genes: Rectum_out_p_ctg_gfa_seq_fa_len_linear_f_172531_174447 or Rectum_out_p_ctg_gfa_seq_fa_len_linear_f_903192_902044

12. N-Ribosylnicotinamide:orthophosphate ribosyltransferase, EC 2.4.2.1
   Phosphate + N-Ribosylnicotinamide -> H+ + Ribose 1-phosphate + Nicotinamide  (cytosol)
   Genes: Rectum_out_p_ctg_gfa_seq_fa_len_linear_f_298642_299358

13. Nicotinate D-ribonucleoside:orthophosphate ribosyltransferase, EC 2.4.2.1
   Phosphate + Nicotinate D-ribonucleoside -> H+ + Ribose 1-phosphate + Niacin  (cytosol)
   Genes: Rectum_out_p_ctg_gfa_seq_fa_len_linear_f_298642_299358

14. Xanthosine:orthophosphate ribosyltransferase, EC 2.4.2.1
   Phosphate + Xanthosine -> Ribose 1-phosphate + XAN  (cytosol)
   Genes: Rectum_out_p_ctg_gfa_seq_fa_len_linear_f_298642_299358

15. (R)-Propane-1,2-diol:NAD+ oxidoreductase, EC 1.1.1.77
   NAD + (R)-1,2-Propanediol <-> H+ + NADH + D-Lactaldehyde  (cytosol)
   Genes: Rectum_out_p_ctg_gfa_seq_fa_len_linear_f_172531_174447 or Rectum_out_p_ctg_gfa_seq_fa_len_linear_f_903192_902044

Genes: Rectum_out_p_ctg_gfa_seq_fa_len_linear_f_298642_299358, Rectum_out_p_ctg_gfa_seq_fa_len_linear_f_172531_174447, Rectum_out_p_ctg_gfa_seq_fa_len_linear_f_903192_902044, Rectum_out_p_ctg_gfa_seq_fa_len_linear_f_41309_42505

Subsystem: PWY-8440